RNA degradation - Klebsiella pneumoniae subsp. pneumoniae 1084 (serotype K1)
KEGG pathway kpp03018
Organism: Klebsiella pneumoniae subsp. pneumoniae 1084 (serotype K1) (Prokaryotes > Bacteria > Enterobacteria > Klebsiella)
Projected from a reference pathway through KEGG orthologs, so not all of it need apply to this organism.
Class: Genetic Information Processing > Folding, sorting and degradation

Genes:
- A79E_0871: Adenosine (5')-pentaphospho-(5'')-adenosine pyrophosphohydrolase [K08311; EC 3.6.1.-]
- A79E_3147: Ribonuclease E [K08300; EC 3.1.26.12]
- A79E_4907: ATP-dependent RNA helicase RhlB [K03732; EC 5.6.2.7]
- A79E_0974: Enolase [K01689; EC 4.2.1.11]
- A79E_0541: Polyribonucleotide nucleotidyltransferase [K00962; EC 2.7.7.8]
- A79E_3412: ATP-dependent RNA helicase RhlE [K11927; EC 5.6.2.7]
- A79E_4614: 3'-to-5' exoribonuclease RNase R [K12573; EC 3.1.13.1]
- A79E_0543: Cold-shock DEAD-box protein [K05592; EC 5.6.2.7]
- A79E_4870: ATP-dependent DNA helicase RecQ [K03654; EC 5.6.2.4]
- A79E_4905: Transcription termination factor Rho [K03628]
- A79E_4965: 6-phosphofructokinase [K00850; EC 2.7.1.11]
- A79E_4995: 6-phosphofructokinase [K00850; EC 2.7.1.11]
- A79E_4277: Chaperone protein DnaK [K04043]
- A79E_4658: Heat shock protein 60 family chaperone GroEL [K04077; EC 5.6.1.7]
- A79E_4622: RNA-binding protein Hfq [K03666]
- A79E_1273: Polyphosphate kinase [K00937; EC 2.7.4.1]
- A79E_4153: Poly(A) polymerase [K00970; EC 2.7.7.19]
